Nitrogen cycle - Elizabethkingia meningoseptica
KEGG pathway emg01310
Organism: Elizabethkingia meningoseptica (Prokaryotes > Bacteria > Bacteroidota > Elizabethkingia)
The steps and any description are KEGG's general ones. This genome's genes are matched to them by orthology.
Class: Pathway map

This map is essentially the same as map00910 Nitrogen metabolism, but an emphasis here is how chemical compounds are transformed as a biogeochemical cycle and how different microorganisms are involved in specific transformation processes represented by KEGG module M numbers. They include: nitrogen fixation of converting atmospheric nitrogen to ammonia by diazotrophs, such as Rhizobium and Klebsiella, nitrification or oxidation of ammonia to nitrite and nitrate by denitrifying bacteria, such as Nitrosospira, denitrification or reduction of nitrate ultimately to molecular nitrogen by denitrifying bacteria, such as Pseudomonas, dissimilatory nitrate reduction from nitrate to ammonia by many bacteria including Enterobacteria, and annamox or anaerobic ammonium oxidation for conversion of nitrite and ammonium ion directly to molecular nitrogen by certain Planctomycetota. In the nitrogen cycle, eukaryotes are involved only in the energy-consuming assimilatory nitrate reduction. More details of organism groups responsible for each transformation step can be viewed from Taxonomy mapping.

Reactions
Nitrite => Nitric oxide. Nitric oxide + H2O + Ferricytochrome c <=> Nitrite + Ferrocytochrome c + H+ (R00783, EC 1.7.2.1). Catalysed by nitrite reductase (NO-forming): BBD33_16420.
Nitrite => Nitric oxide. Nitric oxide + H2O + Oxidized azurin <=> Nitrite + Reduced azurin + H+ (R00785, EC 1.7.2.1). Catalysed by nitrite reductase (NO-forming): BBD33_16420.
Nitric oxide => Nitrous oxide. 2 Nitric oxide + 2 Ferrocytochrome c + 2 H+ <=> Nitrous oxide + 2 Ferricytochrome c + H2O (R00294, EC 1.7.2.5). Catalysed by nitric oxide reductase subunit B: BBD33_16395.
